Pathway: Nitrotoluene degradation - Pseudomonas aeruginosa UCBPP-PA14
KEGG pathway pau00633
Organism: Pseudomonas aeruginosa UCBPP-PA14 (Prokaryotes > Bacteria > other Gammaproteobacteria > Pseudomonas)
Derived from the reference map by orthology, which does not show that the pathway is active here.
Class: Metabolism > Xenobiotics biodegradation and metabolism

Reactions:
  Trinitrotoluene => 4-Hydroxylamino-2,6-dinitrotoluene. Trinitrotoluene + 2 NADPH + 2 H+ <=> 4-Hydroxylamino-2,6-dinitrotoluene + 2 NADP+ + H2O (R08014, EC 1.-.-.-). Catalysed by N-ethylmaleimide reductase: morB (PA14_26130), PA14_47000.
  Trinitrotoluene => 4-Hydroxylamino-2,6-dinitrotoluene. Trinitrotoluene + 2 NADH + 2 H+ <=> 4-Hydroxylamino-2,6-dinitrotoluene + 2 NAD+ + H2O (R08017, EC 1.-.-.-). Catalysed by N-ethylmaleimide reductase: morB, PA14_47000.
  Trinitrotoluene => 2-Hydroxylamino-4,6-dinitrotoluene. Trinitrotoluene + 2 NADH + 2 H+ <=> 2-Hydroxylamino-4,6-dinitrotoluene + 2 NAD+ + H2O (R08042, EC 1.-.-.-). Catalysed by N-ethylmaleimide reductase: morB, PA14_47000.
